A KEGG organism pathway
Organism: Metallosphaera sedula Ron 12/II (Prokaryotes > Archaea > Thermoproteota > Metallosphaera)
Genes are placed on KEGG's reference pathway by orthology. The organism may not use every step.

Reaction sequence 1:
1. Phosphoenolpyruvate + CO2 => Oxaloacetate. Orthophosphate + Oxaloacetate <=> H2O + Phosphoenolpyruvate + CO2 (R00345, EC 4.1.1.31). Catalysed by phosphoenolpyruvate carboxylase: DFR88_02780.
2. Oxaloacetate <=> (S)-Malate. (S)-Malate + NAD+ <=> Oxaloacetate + NADH + H+ (R00342, EC 1.1.1.37). Catalysed by malate dehydrogenase: DFR88_04310.

Further reactions:
- Pyruvate <=> Acetyl-CoA. 2 Reduced ferredoxin + Acetyl-CoA + CO2 + 2 H+ <=> 2 Oxidized ferredoxin + Pyruvate + CoA (R01196, EC 1.2.7.1, 1.2.7.11). Catalysed by pyruvate ferredoxin oxidoreductase alpha subunit: DFR88_00510, DFR88_04060, DFR88_05070; pyruvate ferredoxin oxidoreductase beta subunit: DFR88_00515, DFR88_04055, DFR88_05065; pyruvate ferredoxin oxidoreductase delta subunit: DFR88_00505, DFR88_04065, DFR88_05075; pyruvate ferredoxin oxidoreductase gamma subunit: DFR88_04070, DFR88_05080; 2-oxoglutarate/2-oxoacid ferredoxin oxidoreductase subunit alpha: DFR88_03965; 2-oxoglutarate/2-oxoacid ferredoxin oxidoreductase subunit beta: DFR88_03970.
- Enzyme N6-(dihydrolipoyl)lysine <=> Enzyme N6-(lipoyl)lysine. Enzyme N6-(dihydrolipoyl)lysine + NAD+ <=> Enzyme N6-(lipoyl)lysine + NADH + H+ (R07618, EC 1.8.1.4). Catalysed by dihydrolipoyl dehydrogenase: DFR88_01065, DFR88_08125, DFR88_08320, DFR88_10545.
- Pyruvate <=> Phosphoenolpyruvate. ATP + Pyruvate + H2O <=> AMP + Phosphoenolpyruvate + Orthophosphate (R00199, EC 2.7.9.2). Catalysed by pyruvate, water dikinase: DFR88_04430, ppsA (DFR88_09770).
- Phosphoenolpyruvate => Pyruvate. ATP + Pyruvate <=> ADP + Phosphoenolpyruvate (R00200, EC 2.7.1.40). Catalysed by pyruvate kinase: pyk (DFR88_11255).
- Acetyl phosphate => Acetate. Acetyl phosphate + H2O <=> Acetate + Orthophosphate (R00317, EC 3.6.1.7). Catalysed by acylphosphatase: DFR88_09785.
- Acetate <=> Acetyl-CoA. ATP + Acetate + CoA <=> ADP + Acetyl-CoA + Orthophosphate (R00229, EC 6.2.1.13). Catalysed by acetate---CoA ligase (ADP-forming): DFR88_11320.
- Acetate <=> Acetyl adenylate. ATP + Acetate <=> Diphosphate + Acetyl adenylate (R00316, EC 6.2.1.1). Catalysed by acetyl-CoA synthetase: DFR88_05280, acs (DFR88_11560), DFR88_11870.
- Acetyl adenylate <=> Acetyl-CoA. Acetyl adenylate + CoA <=> AMP + Acetyl-CoA (R00236, EC 6.2.1.1). Catalysed by acetyl-CoA synthetase: DFR88_05280, acs, DFR88_11870.
- Acetyl-CoA => Acetoacetyl-CoA. 2 Acetyl-CoA <=> CoA + Acetoacetyl-CoA (R00238, EC 2.3.1.9). Catalysed by acetyl-CoA C-acetyltransferase: DFR88_03300, DFR88_04605, DFR88_04675, DFR88_05260, DFR88_05265, DFR88_10035, DFR88_11880.
- Acetyl-CoA => (S)-Malate. (S)-Malate + CoA <=> Acetyl-CoA + H2O + Glyoxylate (R00472, EC 2.3.3.9). Catalysed by malate synthase: DFR88_01310.
- (S)-Malate <=> Pyruvate. (S)-Malate + NAD+ <=> Pyruvate + CO2 + NADH + H+ (R00214, EC 1.1.1.38). Catalysed by malate dehydrogenase (oxaloacetate-decarboxylating): DFR88_01250, DFR88_06535.
- Acetate <=> Acetyl-CoA. Succinyl-CoA + Acetate <=> Acetyl-CoA + Succinate (R10343, EC 2.8.3.18). Catalysed by succinyl-CoA:acetate CoA-transferase: DFR88_00420.
- Acetyl-CoA => alpha-Isopropylmalate. alpha-Isopropylmalate + CoA <=> Acetyl-CoA + 3-Methyl-2-oxobutanoic acid + H2O (R01213, EC 2.3.3.13). Catalysed by 2-isopropylmalate synthase: DFR88_03465, DFR88_07680, lysS (DFR88_09410).
- Phosphoenolpyruvate => Pyruvate. Nucleoside triphosphate + Pyruvate <=> NDP + Phosphoenolpyruvate (R02320, EC 2.7.1.40). Catalysed by pyruvate kinase: pyk.
- Oxaloacetate <=> Phosphoenolpyruvate. GTP + Oxaloacetate <=> GDP + Phosphoenolpyruvate + CO2 (R00431, EC 4.1.1.32). Catalysed by phosphoenolpyruvate carboxykinase (GTP): DFR88_11050.
- Oxaloacetate <=> Phosphoenolpyruvate. ITP + Oxaloacetate <=> IDP + Phosphoenolpyruvate + CO2 (R00726, EC 4.1.1.32). Catalysed by phosphoenolpyruvate carboxykinase (GTP): DFR88_11050.
- (S)-Malate <=> Fumarate. (S)-Malate <=> Fumarate + H2O (R01082, EC 4.2.1.2). Catalysed by fumarate hydratase subunit alpha: DFR88_00945; fumarate hydratase subunit beta: DFR88_00950; fumarate hydratase, class II: DFR88_11000.
- (R)-S-Lactoylglutathione => (R)-Lactate. (R)-S-Lactoylglutathione + H2O <=> Glutathione + (R)-Lactate (R01736, EC 3.1.2.6). Catalysed by hydroxyacylglutathione hydrolase: DFR88_04765.

Compounds on the reference map, across all species:
Pyruvate; Acetyl-CoA; Acetate; Oxaloacetate; Succinate; Formate; Thiamin diphosphate; Phosphoenolpyruvate; Malonyl-CoA; Acetaldehyde; Fumarate; (S)-Malate; (S)-Lactate; Acetyl phosphate; (R)-Lactate; Acetoacetyl-CoA; (S)-Lactaldehyde; Ethanol; Methylglyoxal; (R)-Lactaldehyde; (R)-2-Hydroxybutane-1,2,4-tricarboxylate; (R)-2-Ethylmalate; alpha-Isopropylmalate; Acetylenedicarboxylate; (R)-S-Lactoylglutathione; 2-Hydroxyethylenedicarboxylate; 2-(alpha-Hydroxyethyl)thiamine diphosphate; Acetyl adenylate; 2-Propylmalate; Enzyme N6-(lipoyl)lysine; Enzyme N6-(dihydrolipoyl)lysine; [Dihydrolipoyllysine-residue acetyltransferase] S-acetyldihydrolipoyllysine

The pathway described above: Pyruvate metabolism - Metallosphaera sedula Ron 12/II
KEGG pathway mpru00620
Class: Metabolism > Carbohydrate metabolism

Modules complete in this genome:
- CAM (Crassulacean acid metabolism), dark (M00168)
- Pyruvate oxidation, pyruvate => acetyl-CoA (M00307)

Related pathways:
- Glycolysis / Gluconeogenesis; Citrate cycle (TCA cycle); Fatty acid biosynthesis; Alanine, aspartate and glutamate metabolism; Glycine, serine and threonine metabolism; Valine, leucine and isoleucine biosynthesis; Lysine biosynthesis; Glyoxylate and dicarboxylate metabolism; Propanoate metabolism; Butanoate metabolism; Nicotinate and nicotinamide metabolism
